Model Exported from COBRA Toolbox (hongzhonglu/yeast_GEM_multi_omics_analysis): Arginine biosynthesis
Organism: Saccharomyces cerevisiae S288C
8 reactions and 7 genes.

reaction | equation | compartment | EC | gene rule | PMID
acetylglutamate kinase | ATP + N-acetyl-L-glutamate => ADP + N-acetyl-L-gamma-glutamyl phosphate | cytoplasm | - | ARG56 | -
N-acetyl-g-glutamyl-phosphate reductase | H+ + N-acetyl-L-gamma-glutamyl phosphate + NADPH => 2-acetamido-5-oxopentanoate + NADP(+) + phosphate | cytoplasm | - | ARG56 | -
acteylornithine transaminase | 2-acetamido-5-oxopentanoate + L-glutamate => 2-oxoglutarate + N(2)-acetyl-L-ornithine | cytoplasm | - | ARG8 | -
ornithine transacetylase | L-glutamate + N(2)-acetyl-L-ornithine => N-acetyl-L-glutamate + ornithine | cytoplasm | - | ARG7 | -
arginase | H2O + L-arginine => ornithine + urea | cytoplasm | - | CAR1 | -
ornithine carbamoyltransferase | carbamoyl phosphate + ornithine => H+ + L-citrulline + phosphate | cytoplasm | - | ARG3 | -
argininosuccinate synthase | ATP + L-aspartate + L-citrulline <=> (N(omega)-L-arginino)succinic acid + AMP + diphosphate + H+ | cytoplasm | - | ARG1 | -
argininosuccinate lyase | (N(omega)-L-arginino)succinic acid <=> fumarate + L-arginine | cytoplasm | - | ARG4 | -